Pathway: Sulfur cycle - Brevibacterium luteolum
KEGG pathway blut01320
Organism: Brevibacterium luteolum (Prokaryotes > Bacteria > Actinomycetota > Brevibacterium)
Genes are placed on KEGG's reference pathway by orthology. The organism may not use every step.
Class: Pathway map

## Reactions
* Hydrogen sulfide => L-Cysteine. O-Acetyl-L-serine + Hydrogen sulfide <=> L-Cysteine + Acetate (R00897, EC 2.5.1.47). Catalysed by cysteine synthase: cysK (EW640_00340).

## Modules complete in this genome
* Cysteine biosynthesis, serine => cysteine (M00021)
